# Pentose phosphate pathway - Burkholderia sp. HB1
KEGG pathway buq00030
Organism: Burkholderia sp. HB1 (Prokaryotes > Bacteria > Betaproteobacteria > Burkholderia)
The steps and any description are KEGG's general ones. This genome's genes are matched to them by orthology.
Class: Metabolism > Carbohydrate metabolism

[Pentose phosphate pathway (Pentose phosphate cycle) (module M00004, complete in this genome)]
1. beta-D-Glucose 6-phosphate => D-Glucono-1,5-lactone 6-phosphate. beta-D-Glucose 6-phosphate + NADP+ <=> D-Glucono-1,5-lactone 6-phosphate + NADPH + H+ (R02736, EC 1.1.1.363, 1.1.1.49). Catalysed by glucose-6-phosphate 1-dehydrogenase: AC233_03870, AC233_26515, AC233_30575. Alternatively: beta-D-Glucose 6-phosphate + NAD+ <=> D-Glucono-1,5-lactone 6-phosphate + NADH + H+ (R10907, EC 1.1.1.363). Catalysed by glucose-6-phosphate 1-dehydrogenase: AC233_03870, AC233_26515, AC233_30575.
2. D-Glucono-1,5-lactone 6-phosphate => 6-Phospho-D-gluconate. D-Glucono-1,5-lactone 6-phosphate + H2O <=> 6-Phospho-D-gluconate (R02035, EC 3.1.1.31). Catalysed by 6-phosphogluconolactonase: AC233_03865; 6-phosphogluconolactonase: AC233_04610, AC233_29170, AC233_32575.
3. 6-Phospho-D-gluconate => D-Ribulose 5-phosphate. 6-Phospho-D-gluconate + NADP+ <=> D-Ribulose 5-phosphate + CO2 + NADPH + H+ (R01528, EC 1.1.1.44). Catalysed by 6-phosphogluconate dehydrogenase: AC233_20130, AC233_23910. Alternatively: 6-Phospho-D-gluconate + NAD+ <=> D-Ribulose 5-phosphate + CO2 + NADH + H+ (R10221, EC 1.1.1.343). Catalysed by 6-phosphogluconate dehydrogenase: AC233_20130, AC233_23910.
4. D-Ribulose 5-phosphate <=> D-Xylulose 5-phosphate (R01529, EC 5.1.3.1). Catalysed by ribulose-phosphate 3-epimerase: AC233_15940, AC233_22075.
5. From the product of step 3: D-Ribulose 5-phosphate <=> D-Ribose 5-phosphate. D-Ribose 5-phosphate <=> D-Ribulose 5-phosphate (R01056, EC 5.3.1.6). Catalysed by ribose 5-phosphate isomerase A: AC233_06960.
6. D-Ribose 5-phosphate + D-Xylulose 5-phosphate <=> Sedoheptulose 7-phosphate + D-Glyceraldehyde 3-phosphate. Sedoheptulose 7-phosphate + D-Glyceraldehyde 3-phosphate <=> D-Ribose 5-phosphate + D-Xylulose 5-phosphate (R01641, EC 2.2.1.1). Catalysed by transketolase: AC233_15415, AC233_20250, AC233_22085, AC233_24580, AC233_24585, AC233_25595, AC233_25600.
7. Sedoheptulose 7-phosphate + D-Glyceraldehyde 3-phosphate <=> D-Erythrose 4-phosphate + D-Fructose 6-phosphate (R08575, EC 2.2.1.2). Catalysed by transaldolase: AC233_04545.
8. D-Erythrose 4-phosphate + D-Xylulose 5-phosphate <=> D-Fructose 6-phosphate + D-Glyceraldehyde 3-phosphate. D-Fructose 6-phosphate + D-Glyceraldehyde 3-phosphate <=> D-Erythrose 4-phosphate + D-Xylulose 5-phosphate (R01067, EC 2.2.1.1). Catalysed by transketolase: AC233_15415, AC233_20250, AC233_22085, AC233_24580, AC233_24585, AC233_25595, AC233_25600.
9. D-Fructose 6-phosphate <=> alpha-D-Glucose 6-phosphate. alpha-D-Glucose 6-phosphate <=> D-Fructose 6-phosphate (R13199, EC 5.3.1.9). Catalysed by glucose-6-phosphate isomerase: AC233_07935.
10. alpha-D-Glucose 6-phosphate <=> beta-D-Glucose 6-phosphate (R02739, EC 5.3.1.9). Catalysed by glucose-6-phosphate isomerase: AC233_07935.

[Entner-Doudoroff pathway, glucose-6P => glyceraldehyde-3P + pyruvate (module M00008, complete in this genome)]
1. beta-D-Glucose 6-phosphate => D-Glucono-1,5-lactone 6-phosphate. Reaction R02736 (AC233_03870, AC233_26515, AC233_30575), as in step 1 of module M00004.
2. D-Glucono-1,5-lactone 6-phosphate => 6-Phospho-D-gluconate. Reaction R02035 (AC233_03865, AC233_04610, AC233_29170, AC233_32575), as in step 2 of module M00004.
3. 6-Phospho-D-gluconate => 2-Dehydro-3-deoxy-6-phospho-D-gluconate. 6-Phospho-D-gluconate <=> 2-Dehydro-3-deoxy-6-phospho-D-gluconate + H2O (R02036, EC 4.2.1.12). Catalysed by phosphogluconate dehydratase: AC233_15315.
4. 2-Dehydro-3-deoxy-6-phospho-D-gluconate <=> D-Glyceraldehyde 3-phosphate + Pyruvate (R05605, EC 4.1.2.14). Catalysed by 2-dehydro-3-deoxyphosphogluconate aldolase / (4S)-4-hydroxy-2-oxoglutarate aldolase: AC233_15310.

[Further reactions]
* D-Fructose 1,6-bisphosphate <=> D-Glyceraldehyde 3-phosphate. D-Fructose 1,6-bisphosphate <=> Glycerone phosphate + D-Glyceraldehyde 3-phosphate (R01068, EC 4.1.2.13). Catalysed by fructose-bisphosphate aldolase, class I: AC233_20155; fructose-bisphosphate aldolase, class II: AC233_14875, AC233_22080.
* D-Ribose 5-phosphate <=> 5-Phospho-alpha-D-ribose 1-diphosphate. ATP + D-Ribose 5-phosphate <=> AMP + 5-Phospho-alpha-D-ribose 1-diphosphate (R01049, EC 2.7.6.1). Catalysed by ribose-phosphate pyrophosphokinase: AC233_01735.
* 2-Dehydro-3-deoxy-D-gluconate => 2-Dehydro-3-deoxy-6-phospho-D-gluconate. ATP + 2-Dehydro-3-deoxy-D-gluconate <=> ADP + 2-Dehydro-3-deoxy-6-phospho-D-gluconate (R01541, EC 2.7.1.45). Catalysed by 2-dehydro-3-deoxygluconokinase: AC233_07595, AC233_08885.
* D-Xylulose 5-phosphate => D-Glyceraldehyde 3-phosphate. D-Xylulose 5-phosphate + Orthophosphate <=> Acetyl phosphate + D-Glyceraldehyde 3-phosphate + H2O (R01621, EC 4.1.2.9). Catalysed by xylulose-5-phosphate/fructose-6-phosphate phosphoketolase: AC233_20115, AC233_32250.
* D-Fructose 1,6-bisphosphate => D-Fructose 6-phosphate. D-Fructose 1,6-bisphosphate + H2O <=> D-Fructose 6-phosphate + Orthophosphate (R00762, EC 3.1.3.11). Catalysed by fructose-1,6-bisphosphatase I / sedoheptulose-1,7-bisphosphatase: AC233_22095; fructose-1,6-bisphosphatase I: AC233_13820.
* alpha-D-Glucose 6-phosphate <=> beta-D-Fructose 6-phosphate (R02740, EC 5.3.1.9). Catalysed by glucose-6-phosphate isomerase: AC233_07935.
* D-Gluconic acid => 6-Phospho-D-gluconate. ATP + D-Gluconic acid <=> ADP + 6-Phospho-D-gluconate (R01737, EC 2.7.1.12). Catalysed by gluconokinase: AC233_15300.
* D-Gluconic acid <=> 2-Keto-D-gluconic acid. D-Gluconic acid + NADP+ <=> 2-Keto-D-gluconic acid + NADPH + H+ (R01739, EC 1.1.1.215). Catalysed by glyoxylate/hydroxypyruvate/2-ketogluconate reductase: AC233_08875, AC233_13165.
* D-Gluconic acid => 2-Keto-D-gluconic acid. D-Gluconic acid + FAD <=> 2-Keto-D-gluconic acid + FADH2 (R01741, EC 1.1.99.3). Catalysed by gluconate 2-dehydrogenase (acceptor) , cytochrome c subunit: AC233_30770.
* D-Glucono-1,5-lactone => D-Gluconic acid. D-Glucono-1,5-lactone + H2O <=> D-Gluconic acid (R01519, EC 3.1.1.17). Catalysed by gluconolactonase: AC233_27550, AC233_27785.
* D-Ribose <=> D-Ribose 5-phosphate. ATP + D-Ribose <=> ADP + D-Ribose 5-phosphate (R01051, EC 2.7.1.15). Catalysed by ribokinase: AC233_08550, AC233_08800.
* alpha-D-Ribose 1-phosphate <=> D-Ribose 5-phosphate (R01057, EC 5.4.2.2). Catalysed by phosphomannomutase / phosphoglucomutase: AC233_03445.
* beta-D-Glucose <=> D-Glucono-1,5-lactone. beta-D-Glucose + NAD+ <=> D-Glucono-1,5-lactone + NADH + H+ (R01520, EC 1.1.1.47). Catalysed by glucose 1-dehydrogenase: AC233_27010.
* beta-D-Glucose <=> D-Glucono-1,5-lactone. beta-D-Glucose + NADP+ <=> D-Glucono-1,5-lactone + NADPH + H+ (R01521, EC 1.1.1.47). Catalysed by glucose 1-dehydrogenase: AC233_27010.
* 2-Deoxy-D-ribose 5-phosphate <=> D-Glyceraldehyde 3-phosphate. 2-Deoxy-D-ribose 5-phosphate <=> D-Glyceraldehyde 3-phosphate + Acetaldehyde (R01066, EC 4.1.2.4). Catalysed by deoxyribose-phosphate aldolase: AC233_08560.
* Deoxyribose <=> 2-Deoxy-D-ribose 5-phosphate. 2-Deoxy-D-ribose 5-phosphate + ADP <=> Deoxyribose + ATP (R02750, EC 2.7.1.15). Catalysed by ribokinase: AC233_08550, AC233_08800.
* D-Glucose => D-Glucono-1,5-lactone. D-Glucose + Ubiquinone <=> D-Glucono-1,5-lactone + Ubiquinol (R06620, EC 1.1.5.2). Catalysed by quinoprotein glucose dehydrogenase: AC233_23200.
* D-Ribose 1,5-bisphosphate => 5-Phospho-alpha-D-ribose 1-diphosphate. D-Ribose 1,5-bisphosphate + ATP <=> 5-Phospho-alpha-D-ribose 1-diphosphate + ADP (R06836, EC 2.7.4.23). Catalysed by ribose 1,5-bisphosphokinase: AC233_23680.

[Modules complete in this genome]
* Pentose phosphate pathway (Pentose phosphate cycle) (M00004)
* PRPP biosynthesis, ribose-5P => PRPP (M00005)
* Pentose phosphate pathway, oxidative phase, glucose-6P => ribulose-5P (M00006)
* Pentose phosphate pathway, non-oxidative phase, fructose-6P => ribose-5P (M00007)
* Entner-Doudoroff pathway, glucose-6P => glyceraldehyde-3P + pyruvate (M00008)
